Galactose metabolism in Turneriella parva DSM 21527
Subsystem of KBase model GCF_000266885.1, a genome-scale metabolic model of Turneriella parva DSM 21527. It holds 3 reactions and 5 genes.
The model file names no subsystems; reactions are grouped by the subsystem or pathway that their identifiers have in BiGG, VMH, KEGG or MetaCyc, so a group may be only a fragment of its pathway.

1. ATP:D-tagatose-6-phosphate 1-phosphotransferase (rxn02314_c0), EC 2.7.1.11, 2.7.1.144, 2.7.1.56
   ATP + D-Tagatose 6-phosphate <-> ADP + H+ + D-Tagatose 1,6-biphosphate  (cytosol)
   Genes: TURPA_RS04780 and TURPA_RS01915

2. UDPglucose 4-epimerase (rxn00214_c0), EC 5.1.3.2
   UDP-glucose <-> UDP-galactose  (cytosol)
   Genes: TURPA_RS09015 and TURPA_RS01415

3. ATP:D-galactose 1-phosphotransferase (rxn00808_c0), EC 2.7.1.6
   ATP + Galactose <-> ADP + H+ + D-Galactose 1-phosphate  (cytosol)
   Genes: TURPA_RS08335

Genes: TURPA_RS04780, TURPA_RS01915, TURPA_RS09015, TURPA_RS01415, TURPA_RS08335